D-Alanine metabolism in Ligilactobacillus salivarius
Subsystem of Lactobacillus salivarius JCM1046 (Tjmoutinho/Lactobacillus), a genome-scale metabolic model of Ligilactobacillus salivarius. It holds 3 reactions and 3 genes.
The model file names no subsystems; reactions are grouped by the subsystem or pathway that their identifiers have in BiGG, VMH, KEGG or MetaCyc, so a group may be only a fragment of its pathway.

reaction | equation | compartment | EC | gene rule | PMID
rxn00283_c: alanine racemase | L-Alanine ⇌ D-Alanine | cytosol | 5.1.1.1 | 1624_._19_._peg_._344 or 1624_._19_._peg_._21 | -
rxn00849_c: D-Alanine:2-oxoglutarate aminotransferase | 2-Oxoglutarate + D-Alanine ⇌ Pyruvate + D-Glutamate | cytosol | 2.6.1.21 | 1624_._19_._peg_._1703 | -
rxn00851_c: D-AlanineD-Alanine ligase (ADP-forming) | ATP + 2 D-Alanine → ADP + Phosphate + H+ + Ala-Ala | cytosol | 6.3.2.4 | - | -

Genes: 1624_._19_._peg_._1703, 1624_._19_._peg_._344, 1624_._19_._peg_._21